One subsystem of iCbu641_GSM_model_Clostridium_sp_IBUN_13A (danielpgp1012/Systems-Biology), a genome-scale metabolic model of an organism or community that the file does not name: 37 reactions and 16 genes.
The model file names no subsystems; reactions are grouped by the subsystem or pathway that their identifiers have in BiGG, VMH, KEGG or MetaCyc, so a group may be only a fragment of its pathway.

reaction | equation | compartment | EC | gene rule | PMID
Acetyl-CoA:carbon-dioxide ligase (ADP-forming) | ATP + Acetyl-CoA + HCO3- → ADP + H+ + Orthophosphate + Malonyl-CoA | cytoplasm | - | CBU1208 or CBU1278 | -
malonyl-ACP:[acyl-carrier-protein] transferase | Acyl-carrier protein + Malonyl-CoA ⇌ Malonyl-[acyl-carrier protein] + CoA | cytoplasm | - | CBU1390 | -
Acyl-[acyl-carrier-protein]:malonyl-[acyl-carrier-protein] | H+ + Acetyl-[acyl-carrier protein] + Malonyl-[acyl-carrier protein] ⇌ Acyl-carrier protein + CO2 + Acetoacetyl-[acp] | cytoplasm | - | CBU1102 or CBU1151 or CBU1110 or CBU1175 or CBU1102 or CBU1110 | -
acetyl-CoA:[acyl-carrier-protein] S-acetyltransferase | Acyl-carrier protein + Acetyl-CoA → Acetyl-[acyl-carrier protein] + CoA | cytoplasm | - | CBU1110 or CBU1175 | -
dodecanoyl-[acyl-carrier-protein]:malonyl-[acyl-carrier-protein] | H+ + Malonyl-[acyl-carrier protein] + Dodecanoyl-[acyl-carrier protein] ⇌ Acyl-carrier protein + CO2 + 3-Oxotetradecanoyl-[acp] | cytoplasm | - | CBU1102 or CBU1151 or CBU1102 or CBU1110 | -
butyryl-[acyl-carrier protein]:malonyl-[acyl-carrier-protein] | H+ + Malonyl-[acyl-carrier protein] + Butyryl-[acp] ⇌ Acyl-carrier protein + CO2 + 3-Oxohexanoyl-[acp] | cytoplasm | - | CBU1102 or CBU1151 or CBU1102 or CBU1110 | -
hexanoyl-[acyl-carrier protein]:malonyl-[acyl-carrier-protein] | H+ + Malonyl-[acyl-carrier protein] + Hexanoyl-[acp] ⇌ Acyl-carrier protein + CO2 + 3-Oxooctanoyl-[acp] | cytoplasm | - | CBU1102 or CBU1151 or CBU1102 or CBU1110 | -
Octanoyl-[acyl-carrier protein]:malonyl-[acyl-carrier-protein] | H+ + Malonyl-[acyl-carrier protein] + Octanoyl-[acp] ⇌ Acyl-carrier protein + CO2 + 3-Oxodecanoyl-[acp] | cytoplasm | - | CBU1102 or CBU1151 or CBU1102 or CBU1110 | -
Decanoyl-[acyl-carrier protein]:malonyl-[acyl-carrier-protein] | H+ + Malonyl-[acyl-carrier protein] + Decanoyl-[acp] ⇌ Acyl-carrier protein + CO2 + 3-Oxododecanoyl-[acp] | cytoplasm | - | CBU1102 or CBU1151 or CBU1102 or CBU1110 | -
Tetradecanoyl-[acyl-carrier protein]:malonyl-[acyl-carrier-protein] | H+ + Malonyl-[acyl-carrier protein] + Tetradecanoyl-[acp] ⇌ Acyl-carrier protein + CO2 + 3-Oxohexadecanoyl-[acp] | cytoplasm | - | CBU1102 or CBU1151 or CBU1102 or CBU1110 | -
3oxoacyl-acp synthase (c18:0) | H+ + Malonyl-[acyl-carrier protein] + Hexadecanoyl-[acp] ⇌ Acyl-carrier protein + CO2 + 3-Oxostearoyl-[acp] | cytoplasm | - | CBU1102 or CBU1151 or CBU1102 or CBU1110 | -
hexadecanoyl-ACP:[acyl-carrier-protein] transferase | Hexadecanoyl-[acp] + CoA ⇌ Acyl-carrier protein + Palmitoyl-CoA | cytoplasm | - | CBU4112 or CBU4770 | -
3oxoacyl-acp reductase (c18:0) | H+ + NADPH + 3-Oxostearoyl-[acp] → NADP+ + (R)-3-Hydroxyoctadecanoyl-[acp] | cytoplasm | - | CBU1204 or CBU1209 or CBU2332 or CBU2743 or CBU2913 | -
3hydroxyacyl-acp dehydratase (c18:0) | (R)-3-Hydroxyoctadecanoyl-[acp] ⇌ H2O + (2E)-Octadecenoyl-[acp] | cytoplasm | - | CBU1206 | -
rxn07579 | H+ + NADH + (2E)-Octadecenoyl-[acp] ⇌ Octadecanoyl-[acyl-carrier protein] + NAD+ | cytoplasm | - | CBU4107 | -
(3R)-3-Hydroxypalmitoyl-[acyl-carrier-protein]:NADP+ oxidoreductase | H+ + NADPH + 3-Oxohexadecanoyl-[acp] → NADP+ + (3R)-3-Hydroxypalmitoyl-[acyl-carrier protein] | cytoplasm | - | CBU1204 or CBU1209 or CBU2332 or CBU2743 or CBU2913 | -
(3R)-3-Hydroxypalmitoyl-[acyl-carrier-protein] hydro-lyase | (3R)-3-Hydroxypalmitoyl-[acyl-carrier protein] ⇌ H2O + trans-Hexadec-2-enoyl-[acp] | cytoplasm | - | CBU1206 | -
Hexadecanoyl-[acyl-carrier protein]:malonyl-CoA | H+ + NADH + trans-Hexadec-2-enoyl-[acp] → Hexadecanoyl-[acp] + NAD+ | cytoplasm | - | CBU4107 | -
(3R)-3-Hydroxydodecanoyl-[acyl-carrier-protein]:NADP+ oxidoreductase | H+ + NADPH + 3-Oxododecanoyl-[acp] → NADP+ + (R)-3-Hydroxydodecanoyl-[acp] | cytoplasm | - | CBU1204 or CBU1209 or CBU2332 or CBU2743 or CBU2913 | -
(3R)-3-Hydroxybutanoyl-[acyl-carrier-protein] hydro-lyase | (R)-3-Hydroxydodecanoyl-[acp] ⇌ H2O + trans-Dodec-2-enoyl-[acp] | cytoplasm | - | CBU1206 | -
Dodecanoyl-[acyl-carrier protein]:malonyl-CoA | H+ + NADH + trans-Dodec-2-enoyl-[acp] → NAD+ + Dodecanoyl-[acyl-carrier protein] | cytoplasm | - | CBU4107 | -
(3R)-3-Hydroxydecanoyl-[acyl-carrier-protein]:NADP+ oxidoreductase | H+ + NADPH + 3-Oxodecanoyl-[acp] → NADP+ + (3R)-3-Hydroxydecanoyl-[acyl-carrier protein] | cytoplasm | - | CBU1204 or CBU1209 or CBU2332 or CBU2743 or CBU2913 | -
(3R)-3-Hydroxybutanoyl-[acyl-carrier-protein] hydro-lyase | (3R)-3-Hydroxydecanoyl-[acyl-carrier protein] ⇌ H2O + trans-Dec-2-enoyl-[acp] | cytoplasm | - | CBU1206 | -
Decanoyl-[acyl-carrier protein]:malonyl-CoA | H+ + NADH + trans-Dec-2-enoyl-[acp] → NAD+ + Decanoyl-[acp] | cytoplasm | - | CBU4107 | -
(3R)-3-Hydroxyoctanoyl-[acyl-carrier-protein]:NADP+ oxidoreductase | H+ + NADPH + 3-Oxooctanoyl-[acp] → NADP+ + (3R)-3-Hydroxyoctanoyl-[acyl-carrier protein] | cytoplasm | - | CBU1204 or CBU1209 or CBU2332 or CBU2743 or CBU2913 | -
(3R)-3-Hydroxybutanoyl-[acyl-carrier-protein] hydro-lyase | (3R)-3-Hydroxyoctanoyl-[acyl-carrier protein] ⇌ H2O + trans-Oct-2-enoyl-[acp] | cytoplasm | - | CBU1206 | -
Octanoyl-[acyl-carrier protein]:malonyl-CoA | H+ + NADH + trans-Oct-2-enoyl-[acp] → NAD+ + Octanoyl-[acp] | cytoplasm | - | CBU4107 | -
(3R)-3-Hydroxyhexanoyl-[acyl-carrier-protein]:NADP+ oxidoreductase | H+ + NADPH + 3-Oxohexanoyl-[acp] → NADP+ + (R)-3-Hydroxyhexanoyl-[acp] | cytoplasm | - | CBU1204 or CBU1209 or CBU2332 or CBU2743 or CBU2913 | -
(3R)-3-Hydroxybutanoyl-[acyl-carrier-protein] hydro-lyase | (R)-3-Hydroxyhexanoyl-[acp] ⇌ H2O + trans-Hex-2-enoyl-[acp] | cytoplasm | - | CBU1206 | -
Hexanoyl-[acyl-carrier protein]:malonyl-CoA | H+ + NADH + trans-Hex-2-enoyl-[acp] → NAD+ + Hexanoyl-[acp] | cytoplasm | - | CBU4107 | -
(3R)-3-Hydroxytetradecanoyl-[acyl-carrier-protein]:NADP+ | H+ + NADPH + 3-Oxotetradecanoyl-[acp] → NADP+ + (3R)-3-Hydroxytetradecanoyl-[acyl-carrier protein] | cytoplasm | - | CBU1204 or CBU1209 or CBU2332 or CBU2743 or CBU2913 | -
(3R)-3-Hydroxypalmitoyl-[acyl-carrier-protein] hydro-lyase | (3R)-3-Hydroxytetradecanoyl-[acyl-carrier protein] ⇌ H2O + trans-Tetradec-2-enoyl-[acp] | cytoplasm | - | CBU1206 | -
Tetradecanoyl-[acyl-carrier protein]:malonyl-CoA | H+ + NADH + trans-Tetradec-2-enoyl-[acp] → Tetradecanoyl-[acp] + NAD+ | cytoplasm | - | CBU4107 | -
(3R)-3-Hydroxybutanoyl-[acyl-carrier protein]:NADP+ oxidoreductase | H+ + NADPH + Acetoacetyl-[acp] → NADP+ + (3R)-3-Hydroxybutanoyl-[acyl-carrier protein] | cytoplasm | - | CBU1204 or CBU1209 or CBU2332 or CBU2743 or CBU2913 | -
(3R)-3-Hydroxybutanoyl-[acyl-carrier-protein] hydro-lyase | (3R)-3-Hydroxybutanoyl-[acyl-carrier protein] ⇌ H2O + But-2-enoyl-[acyl-carrier protein] | cytoplasm | - | CBU1206 | -
Butyryl-[acyl-carrier protein]:malonyl-CoA | H+ + NADH + But-2-enoyl-[acyl-carrier protein] → NAD+ + Butyryl-[acp] | cytoplasm | - | CBU4107 | -
beta-ketoacyl-ACP synthase (2) | H+ + Malonyl-[acyl-carrier protein] + Acetyl-CoA → CO2 + CoA + Acetoacetyl-[acp] | cytoplasm | - | CBU1110 or CBU1175 | -

Subsystem: Fatty acid biosynthesis